One subsystem of Lactobacillus paracasei strain TK1501 (Tjmoutinho/Lactobacillus), a genome-scale metabolic model of Lacticaseibacillus paracasei: 10 reactions and 12 genes.
The model file names no subsystems; reactions are grouped by the subsystem or pathway that their identifiers have in BiGG, VMH, KEGG or MetaCyc, so a group may be only a fragment of its pathway.

1. Methylthioadenosine methylthioribohydrolase, EC 3.2.2.16, 3.2.2.9
   H2O + 5-Methylthioadenosine <=> Adenine + 5-Methylthio-D-ribose  (cytosol)
   Genes: 1597_._127_._peg_._1291 and 1597_._127_._peg_._1291

2. S-Adenosyl-L-homocysteine homocysteinylribohydrolase, EC 3.2.2.9
   H2O + S-Adenosyl-homocysteine <=> Adenine + S-Ribosylhomocysteine  (cytosol)
   Genes: 1597_._127_._peg_._1291 and 1597_._127_._peg_._1291

3. 3-Mercaptolactate:NAD+ oxidoreductase, EC 1.1.1.27
   NAD + 3-Mercaptolactate <=> NADH + H+ + Mercaptopyruvate  (cytosol)
   Genes: 1597_._127_._peg_._1313 or 1597_._127_._peg_._2526 or 1597_._127_._peg_._2587 or 1597_._127_._peg_._583

4. S-Adenosyl-L-homocysteine hydrolase, EC 3.3.1.1
   H2O + S-Adenosyl-homocysteine <=> Homocysteine + Adenosine  (cytosol)
   Genes: 1597_._127_._peg_._2772

5. 5-Methyltetrahydropteroyltri-L-glutamate:L-homocysteine S-methyltransferase, EC 2.1.1.14
   Homocysteine + 5-Methyltetrahydropteroyltri-L-glutamate <=> L-Methionine + Tetrahydropteroyltri-L-glutamate  (cytosol)
   Genes: 1597_._127_._peg_._571

6. ATP:L-methionine S-adenosyltransferase, EC 2.5.1.6
   H2O + ATP + L-Methionine => Phosphate + PPi + S-Adenosyl-L-methionine + H+  (cytosol)
   Genes: 1597_._127_._peg_._806

7. 5-Methyltetrahydrofolate:L-homocysteine S-methyltransferase, EC 2.1.1.13
   Homocysteine + 5-Methyltetrahydrofolate => L-Methionine + Tetrahydrofolate  (cytosol)

8. Succinyl-CoA:L-homoserine O-succinyltransferase, EC 2.3.1.46
   Succinyl-CoA + L-Homoserine => CoA + O-Succinyl-L-homoserine  (cytosol)
   Genes: 1597_._127_._peg_._546

9. O3-acetyl-L-serine:hydrogen-sulfide 2-amino-2-carboxyethyltransferase, EC 2.5.1.47, 2.5.1.65
   H2S + O-Acetyl-L-serine => Acetate + L-Cysteine  (cytosol)
   Genes: 1597_._127_._peg_._547

10. L-Cysteine hydrogen-sulfide-lyase (deaminating; pyruvate-forming), EC 4.1.99.1, 4.4.1.1, 4.4.1.28
   H2O + L-Cysteine => NH3 + Pyruvate + H+ + H2S  (cytosol)
   Genes: 1597_._127_._peg_._549 or 1597_._127_._peg_._823

Genes: 1597_._127_._peg_._1291, 1597_._127_._peg_._547, 1597_._127_._peg_._571, 1597_._127_._peg_._549, 1597_._127_._peg_._823, 1597_._127_._peg_._806, 1597_._127_._peg_._1313, 1597_._127_._peg_._2526, 1597_._127_._peg_._2587, 1597_._127_._peg_._583, 1597_._127_._peg_._2772, 1597_._127_._peg_._546

Subsystem: Cysteine and methionine metabolism